Pathway: Metabolic pathways - Pseudomonas poae (part 3 of 9)
KEGG pathway ppz01100
Organism: Pseudomonas poae (Prokaryotes > Bacteria > other Gammaproteobacteria > Pseudomonas)
The steps and any description are KEGG's general ones. This genome's genes are matched to them by orthology.

## Siroheme biosynthesis, glutamyl-tRNA => siroheme (module M00846, complete in this genome)
8) Sirohydrochlorin <=> Siroheme. Siroheme + 2 H+ <=> Fe2+ + Sirohydrochlorin (R02864, EC 4.99.1.4). Catalysed by uroporphyrin-III C-methyltransferase / precorrin-2 dehydrogenase / sirohydrochlorin ferrochelatase: H045_11170.

## PreQ1 biosynthesis, GTP => 7-Aminomethyl-7-deazaguanine (module M00988, complete in this genome)
1) GTP <=> Formamidopyrimidine nucleoside triphosphate. Reaction R00428 (folE, H045_16470, H045_20810), as in step 1 of module M00126.
2) Formamidopyrimidine nucleoside triphosphate <=> 2,5-Diaminopyrimidine nucleoside triphosphate. Reaction R05046 (folE, H045_16470, H045_20810), as in step 2 of module M00126.
3) 2,5-Diaminopyrimidine nucleoside triphosphate <=> 2,5-Diamino-6-(5'-triphosphoryl-3',4'-trihydroxy-2'-oxopentyl)-amino-4-oxopyrimidine. Reaction R05048 (folE, H045_16470, H045_20810), as in step 3 of module M00126.
4) 2,5-Diamino-6-(5'-triphosphoryl-3',4'-trihydroxy-2'-oxopentyl)-amino-4-oxopyrimidine <=> 7,8-Dihydroneopterin 3'-triphosphate. Reaction R04639 (folE, H045_16470, H045_20810), as in step 4 of module M00126.
5) 7,8-Dihydroneopterin 3'-triphosphate <=> 6-Carboxy-5,6,7,8-tetrahydropterin. 7,8-Dihydroneopterin 3'-triphosphate + H2O <=> 6-Carboxy-5,6,7,8-tetrahydropterin + Acetaldehyde + Triphosphate (R09959, EC 4.1.2.50). Catalysed by 6-pyruvoyltetrahydropterin/6-carboxytetrahydropterin synthase: H045_06120.
6) 6-Carboxy-5,6,7,8-tetrahydropterin <=> 7-Carboxy-7-carbaguanine. 6-Carboxy-5,6,7,8-tetrahydropterin <=> 7-Carboxy-7-carbaguanine + Ammonia (R10002, EC 4.3.99.3). Catalysed by 7-carboxy-7-deazaguanine synthase: H045_15405.
7) 7-Carboxy-7-carbaguanine <=> 7-Cyano-7-carbaguanine. 2 ATP + Ammonia + 7-Carboxy-7-carbaguanine <=> 2 AMP + 2 Diphosphate + 7-Cyano-7-carbaguanine (R09978, EC 6.3.4.20). Catalysed by 7-cyano-7-deazaguanine synthase: H045_16360.
8) 7-Cyano-7-carbaguanine <=> 7-Aminomethyl-7-carbaguanine. 7-Aminomethyl-7-carbaguanine + 2 NADP+ <=> 7-Cyano-7-carbaguanine + 2 NADPH + 2 H+ (R07605, EC 1.7.1.13). Catalysed by 7-cyano-7-deazaguanine reductase: queF (H045_04390).

## Methylcitrate cycle (module M00982, complete in this genome)
1) Oxaloacetate + Propanoyl-CoA <=> 2-Methylcitrate. 2-Methylcitrate + CoA <=> Propanoyl-CoA + Oxaloacetate + H2O (R00931, EC 2.3.3.5). Catalysed by 2-methylcitrate synthase: H045_14050.
2) 2-Methylcitrate <=> 2-Methyl-trans-aconitate. 2-Methylcitrate <=> 2-Methyl-trans-aconitate + H2O (R11263, EC 4.2.1.117). Catalysed by 2-methylcitrate dehydratase (2-methyl-trans-aconitate forming): H045_14045.
3) 2-Methyl-trans-aconitate <=> (Z)-But-2-ene-1,2,3-tricarboxylate (R11264, EC 5.3.3.-). Catalysed by 2-methylaconitate isomerase: H045_14040.
4) (Z)-But-2-ene-1,2,3-tricarboxylate <=> (2S,3R)-3-Hydroxybutane-1,2,3-tricarboxylate. (2S,3R)-3-Hydroxybutane-1,2,3-tricarboxylate <=> (Z)-But-2-ene-1,2,3-tricarboxylate + H2O (R04425, EC 4.2.1.99). Catalysed by aconitate hydratase 2 / 2-methylisocitrate dehydratase: H045_09545; aconitate hydratase A / 2-methylisocitrate dehydratase: acnA.
5) (2S,3R)-3-Hydroxybutane-1,2,3-tricarboxylate <=> Succinate. (2S,3R)-3-Hydroxybutane-1,2,3-tricarboxylate <=> Pyruvate + Succinate (R00409, EC 4.1.3.30). Catalysed by isocitrate/methylisocitrate lyase: H045_11275; methylisocitrate lyase: prpB (H045_14055).
6) Succinate <=> Fumarate. Reaction R02164 (sdhA, sdhB, H045_05295, H045_05300), as in step 8 of module M00009.
7) Fumarate <=> (S)-Malate. Reaction R01082 (H045_15630, fumC, H045_12570), as in step 9 of module M00009.
8) (S)-Malate <=> Oxaloacetate. Reaction R00361 (H045_01285, H045_04470), as in step 10 of module M00009.

## Shikimate pathway, phosphoenolpyruvate + erythrose-4P => chorismate (module M00022, complete in this genome)
1) Phosphoenolpyruvate + D-Erythrose 4-phosphate <=> 2-Dehydro-3-deoxy-D-arabino-heptonate 7-phosphate. Phosphoenolpyruvate + D-Erythrose 4-phosphate + H2O <=> 2-Dehydro-3-deoxy-D-arabino-heptonate 7-phosphate + Orthophosphate (R01826, EC 2.5.1.54). Catalysed by 3-deoxy-7-phosphoheptulonate synthase: H045_04925, H045_04990, H045_06410.
2) 2-Dehydro-3-deoxy-D-arabino-heptonate 7-phosphate <=> 3-Dehydroquinate. 2-Dehydro-3-deoxy-D-arabino-heptonate 7-phosphate <=> 3-Dehydroquinate + Orthophosphate (R03083, EC 4.2.3.4). Catalysed by 3-dehydroquinate synthase: aroB (H045_22940).
3) 3-Dehydroquinate <=> 3-Dehydroshikimate. 3-Dehydroquinate <=> 3-Dehydroshikimate + H2O (R03084, EC 4.2.1.10). Catalysed by 3-dehydroquinate dehydratase II: H045_17235, H045_23880.
4) 3-Dehydroshikimate <=> Shikimate. Shikimate + NADP+ <=> 3-Dehydroshikimate + NADPH + H+ (R02413, EC 1.1.1.25). Catalysed by shikimate dehydrogenase: H045_06180, aroE (H045_21235).
5) Shikimate <=> Shikimate 3-phosphate. ATP + Shikimate <=> ADP + Shikimate 3-phosphate (R02412, EC 2.7.1.71). Catalysed by shikimate kinase: aroK (H045_22935).
6) Shikimate 3-phosphate <=> 5-O-(1-Carboxyvinyl)-3-phosphoshikimate. Phosphoenolpyruvate + Shikimate 3-phosphate <=> Orthophosphate + 5-O-(1-Carboxyvinyl)-3-phosphoshikimate (R03460, EC 2.5.1.19). Catalysed by 3-phosphoshikimate 1-carboxyvinyltransferase: H045_09960; cyclohexadieny/prephenate dehydrogenase / 3-phosphoshikimate 1-carboxyvinyltransferase: H045_04640.
7) 5-O-(1-Carboxyvinyl)-3-phosphoshikimate <=> Chorismate. 5-O-(1-Carboxyvinyl)-3-phosphoshikimate <=> Chorismate + Orthophosphate (R01714, EC 4.2.3.5). Catalysed by chorismate synthase: H045_12680.

## Pyridoxal phosphate biosynthesis, erythrose-4P => pyridoxal-P (module M00124, complete in this genome)
1) D-Erythrose 4-phosphate <=> 4-Phospho-D-erythronate. D-Erythrose 4-phosphate + NAD+ + H2O <=> 4-Phospho-D-erythronate + NADH + H+ (R01825, EC 1.2.1.72). Catalysed by D-erythrose 4-phosphate dehydrogenase: H045_18850.
2) 4-Phospho-D-erythronate <=> 2-Oxo-3-hydroxy-4-phosphobutanoate. 4-Phospho-D-erythronate + NAD+ <=> 2-Oxo-3-hydroxy-4-phosphobutanoate + NADH + H+ (R04210, EC 1.1.1.290). Catalysed by erythronate-4-phosphate dehydrogenase: H045_04245.
3) 2-Oxo-3-hydroxy-4-phosphobutanoate <=> O-Phospho-4-hydroxy-L-threonine. O-Phospho-4-hydroxy-L-threonine + 2-Oxoglutarate <=> 2-Oxo-3-hydroxy-4-phosphobutanoate + L-Glutamate (R05085, EC 2.6.1.52). Catalysed by phosphoserine aminotransferase: H045_04625.
4) O-Phospho-4-hydroxy-L-threonine <=> 2-Amino-3-oxo-4-phosphonooxybutyrate. O-Phospho-4-hydroxy-L-threonine + NAD+ <=> 2-Amino-3-oxo-4-phosphonooxybutyrate + NADH + H+ (R05681, EC 1.1.1.262). Catalysed by 4-hydroxythreonine-4-phosphate dehydrogenase: pdxA (H045_18270).
5) 2-Amino-3-oxo-4-phosphonooxybutyrate <=> 3-Amino-2-oxopropyl phosphate. 2-Amino-3-oxo-4-phosphonooxybutyrate <=> 3-Amino-2-oxopropyl phosphate + CO2 (R07406, EC 1.1.1.262). Catalysed by 4-hydroxythreonine-4-phosphate dehydrogenase: pdxA.
6) 3-Amino-2-oxopropyl phosphate <=> Pyridoxine phosphate. 3-Amino-2-oxopropyl phosphate + 1-Deoxy-D-xylulose 5-phosphate <=> Pyridoxine phosphate + Orthophosphate + 2 H2O (R05838, EC 2.6.99.2). Catalysed by pyridoxine 5-phosphate synthase: H045_02260.
7) Pyridoxine phosphate <=> Pyridoxal phosphate. Pyridoxine phosphate + Oxygen <=> Hydrogen peroxide + Pyridoxal phosphate (R00278, EC 1.4.3.5). Catalysed by pyridoxamine 5'-phosphate oxidase: H045_03440.

## Betaine degradation, bacteria, betaine => pyruvate (module M00975, complete in this genome)
1) Betaine <=> N,N-Dimethylglycine. Betaine + NADH + H+ + Oxygen <=> N,N-Dimethylglycine + NAD+ + Formaldehyde + H2O (R13016, EC 1.14.13.251). Catalysed by glycine betaine monooxygenase A: H045_18635; glycine betaine monooxygenase B: H045_18630.
2) N,N-Dimethylglycine <=> Sarcosine. N,N-Dimethylglycine + 2 Oxidized ferredoxin + H2O <=> Sarcosine + Formaldehyde + 2 Reduced ferredoxin + 2 H+ (R13028, EC 1.5.7.3). Catalysed by N,N-dimethylglycine/sarcosine dehydrogenase: H045_18655; N,N-dimethylglycine/sarcosine dehydrogenase ferredoxin subunit: H045_18650; N,N-dimethylglycine/sarcosine catabolism electron transfer flavoprotein subunit alpha: H045_18645; N,N-dimethylglycine/sarcosine catabolism electron transfer flavoprotein subunit beta: H045_18640.
3) Sarcosine <=> Glycine. Sarcosine + H2O + Oxygen <=> Glycine + Formaldehyde + Hydrogen peroxide (R00610, EC 1.5.3.1). Catalysed by sarcosine oxidase, subunit alpha: H045_18600; sarcosine oxidase, subunit beta: H045_18610; sarcosine oxidase, subunit delta: H045_18605; sarcosine oxidase, subunit gamma: H045_18595. Alternatively: Sarcosine + Tetrahydrofolate + Oxygen <=> Glycine + 5,10-Methylenetetrahydrofolate + Hydrogen peroxide (R12967, EC 1.5.3.24). Catalysed by sarcosine oxidase, subunit alpha: H045_18600; sarcosine oxidase, subunit beta: H045_18610; sarcosine oxidase, subunit delta: H045_18605; sarcosine oxidase, subunit gamma: H045_18595. Alternatively: Sarcosine + 2 Oxidized ferredoxin + H2O <=> Glycine + Formaldehyde + 2 Reduced ferredoxin + 2 H+ (R13029, EC 1.5.7.3). Catalysed by N,N-dimethylglycine/sarcosine dehydrogenase: H045_18655; N,N-dimethylglycine/sarcosine dehydrogenase ferredoxin subunit: H045_18650; N,N-dimethylglycine/sarcosine catabolism electron transfer flavoprotein subunit alpha: H045_18645; N,N-dimethylglycine/sarcosine catabolism electron transfer flavoprotein subunit beta: H045_18640.
4) Glycine <=> L-Serine. 5,10-Methylenetetrahydrofolate + Glycine + H2O <=> Tetrahydrofolate + L-Serine (R00945, EC 2.1.2.1). Catalysed by glycine hydroxymethyltransferase: glyA (H045_17115), H045_18615.
5) L-Serine <=> Pyruvate. L-Serine <=> Pyruvate + Ammonia (R00220, EC 4.3.1.17, 4.3.1.19). Catalysed by L-serine dehydratase: H045_02130, H045_18715; threonine dehydratase: H045_19505.

## UDP-MurNAc biosynthesis, Fru-6P => UDP-MurNAc (module M00995, complete in this genome)
1) D-Fructose 6-phosphate <=> D-Glucosamine 6-phosphate. L-Glutamine + D-Fructose 6-phosphate <=> L-Glutamate + D-Glucosamine 6-phosphate (R00768, EC 2.6.1.16). Catalysed by glutamine---fructose-6-phosphate transaminase (isomerizing): H045_15965, H045_20930.
2) D-Glucosamine 6-phosphate <=> alpha-D-Glucosamine 1-phosphate. alpha-D-Glucosamine 1-phosphate <=> D-Glucosamine 6-phosphate (R02060, EC 5.4.2.10). Catalysed by phosphoglucosamine mutase: glmM (H045_16845).
3) alpha-D-Glucosamine 1-phosphate <=> N-Acetyl-alpha-D-glucosamine 1-phosphate. Acetyl-CoA + alpha-D-Glucosamine 1-phosphate <=> CoA + N-Acetyl-alpha-D-glucosamine 1-phosphate (R05332, EC 2.3.1.157). Catalysed by bifunctional UDP-N-acetylglucosamine pyrophosphorylase / glucosamine-1-phosphate N-acetyltransferase: H045_20940.
4) N-Acetyl-alpha-D-glucosamine 1-phosphate <=> UDP-N-acetyl-alpha-D-glucosamine. UTP + N-Acetyl-alpha-D-glucosamine 1-phosphate <=> Diphosphate + UDP-N-acetyl-alpha-D-glucosamine (R00416, EC 2.7.7.23). Catalysed by bifunctional UDP-N-acetylglucosamine pyrophosphorylase / glucosamine-1-phosphate N-acetyltransferase: H045_20940.
5) UDP-N-acetyl-alpha-D-glucosamine <=> UDP-N-acetyl-3-(1-carboxyvinyl)-D-glucosamine. Phosphoenolpyruvate + UDP-N-acetyl-alpha-D-glucosamine <=> UDP-N-acetyl-3-(1-carboxyvinyl)-D-glucosamine + Orthophosphate (R00660, EC 2.5.1.7). Catalysed by UDP-N-acetylglucosamine 1-carboxyvinyltransferase: H045_01240.
6) UDP-N-acetyl-3-(1-carboxyvinyl)-D-glucosamine <=> UDP-N-acetylmuramate. UDP-N-acetylmuramate + NAD+ <=> UDP-N-acetyl-3-(1-carboxyvinyl)-D-glucosamine + NADH + H+ (R03191, EC 1.3.1.98). Catalysed by UDP-N-acetylmuramate dehydrogenase: murB (H045_11050). Alternatively: UDP-N-acetylmuramate + NADP+ <=> UDP-N-acetyl-3-(1-carboxyvinyl)-D-glucosamine + NADPH + H+ (R03192, EC 1.3.1.98). Catalysed by UDP-N-acetylmuramate dehydrogenase: murB.

## Tryptophan biosynthesis, chorismate => tryptophan (module M00023, complete in this genome)
1) Chorismate <=> Anthranilate. Chorismate + Ammonia <=> Anthranilate + Pyruvate + H2O (R00985, EC 4.1.3.27). Catalysed by anthranilate synthase component I: H045_18190; anthranilate synthase component II: H045_18175. Alternatively: Chorismate + L-Glutamine <=> Anthranilate + Pyruvate + L-Glutamate (R00986, EC 4.1.3.27). Catalysed by anthranilate synthase component I: H045_18190; anthranilate synthase component II: H045_18175.
2) Anthranilate <=> N-(5-Phospho-D-ribosyl)anthranilate. N-(5-Phospho-D-ribosyl)anthranilate + Diphosphate <=> Anthranilate + 5-Phospho-alpha-D-ribose 1-diphosphate (R01073, EC 2.4.2.18). Catalysed by anthranilate phosphoribosyltransferase: trpD (H045_18170).
3) N-(5-Phospho-D-ribosyl)anthranilate <=> 1-(2-Carboxyphenylamino)-1-deoxy-D-ribulose 5-phosphate (R03509, EC 5.3.1.24). Catalysed by phosphoribosylanthranilate isomerase: H045_12175.
4) 1-(2-Carboxyphenylamino)-1-deoxy-D-ribulose 5-phosphate <=> Indoleglycerol phosphate. 1-(2-Carboxyphenylamino)-1-deoxy-D-ribulose 5-phosphate <=> Indoleglycerol phosphate + CO2 + H2O (R03508, EC 4.1.1.48). Catalysed by indole-3-glycerol phosphate synthase: trpC (H045_18165).
5) Indoleglycerol phosphate <=> L-Tryptophan. L-Serine + Indoleglycerol phosphate <=> L-Tryptophan + D-Glyceraldehyde 3-phosphate + H2O (R02722, EC 4.2.1.20). Catalysed by tryptophan synthase alpha chain: trpA (H045_21290); tryptophan synthase beta chain: H045_21295.

## Ornithine biosynthesis, glutamate => ornithine (module M00028, complete in this genome)
1) L-Glutamate <=> N-Acetyl-L-glutamate. Acetyl-CoA + L-Glutamate <=> CoA + N-Acetyl-L-glutamate (R00259, EC 2.3.1.1). Catalysed by glutamate N-acetyltransferase / amino-acid N-acetyltransferase: argJ (H045_15540); amino-acid N-acetyltransferase: H045_19690.
2) N-Acetyl-L-glutamate <=> N-Acetyl-L-glutamate 5-phosphate. ATP + N-Acetyl-L-glutamate <=> ADP + N-Acetyl-L-glutamate 5-phosphate (R02649, EC 2.7.2.8). Catalysed by acetylglutamate kinase: H045_20240.
3) N-Acetyl-L-glutamate 5-phosphate <=> N-Acetyl-L-glutamate 5-semialdehyde. N-Acetyl-L-glutamate 5-semialdehyde + Orthophosphate + NADP+ <=> N-Acetyl-L-glutamate 5-phosphate + NADPH + H+ (R03443, EC 1.2.1.38). Catalysed by N-acetyl-gamma-glutamyl-phosphate reductase: argC (H045_18120).
4) N-Acetyl-L-glutamate 5-semialdehyde <=> N-Acetylornithine. N-Acetylornithine + 2-Oxoglutarate <=> N-Acetyl-L-glutamate 5-semialdehyde + L-Glutamate (R02283, EC 2.6.1.11). Catalysed by acetylornithine/N-succinyldiaminopimelate aminotransferase: H045_04530.
5) N-Acetylornithine <=> L-Ornithine. N-Acetylornithine + H2O <=> Acetate + L-Ornithine (R00669, EC 3.5.1.16). Catalysed by acetylornithine deacetylase: H045_13815, H045_19695. Alternatively: N-Acetylornithine + L-Glutamate <=> L-Ornithine + N-Acetyl-L-glutamate (R02282, EC 2.3.1.35). Catalysed by glutamate N-acetyltransferase / amino-acid N-acetyltransferase: argJ.

## Threonine biosynthesis, aspartate => homoserine => threonine (module M00018, complete in this genome)
1) L-Aspartate <=> 4-Phospho-L-aspartate. Reaction R00480 (H045_14780), as in step 1 of module M00016.
2) 4-Phospho-L-aspartate <=> L-Aspartate 4-semialdehyde. Reaction R02291 (H045_12195), as in step 2 of module M00016.
3) L-Aspartate 4-semialdehyde <=> L-Homoserine. L-Homoserine + NAD+ <=> L-Aspartate 4-semialdehyde + NADH + H+ (R01773, EC 1.1.1.3). Catalysed by homoserine dehydrogenase: H045_15860. Alternatively: L-Homoserine + NADP+ <=> L-Aspartate 4-semialdehyde + NADPH + H+ (R01775, EC 1.1.1.3). Catalysed by homoserine dehydrogenase: H045_15860.
4) L-Homoserine <=> O-Phospho-L-homoserine. ATP + L-Homoserine <=> ADP + O-Phospho-L-homoserine (R01771, EC 2.7.1.39). Catalysed by homoserine kinase type II: H045_21460.
5) O-Phospho-L-homoserine <=> L-Threonine. O-Phospho-L-homoserine + H2O <=> L-Threonine + Orthophosphate (R01466, EC 4.2.3.1). Catalysed by threonine synthase: H045_15855.

## Pyrimidine deoxyribonucleotide biosynthesis, UDP => dTTP (module M00938, complete in this genome)
1) UDP <=> dUDP. Reaction R02018 (H045_14685, H045_07380, H045_14880), as in step 7 of module M00053.
2) dUDP <=> dUTP. Reaction R02331 (ndk), as in step 8 of module M00053.
3) dUTP <=> dUMP. dUTP + H2O <=> dUMP + Diphosphate (R02100, EC 3.6.1.23). Catalysed by dUTP diphosphatase: dut (H045_20225).
4) dUMP <=> dTMP. dUMP + 5,10-Methylenetetrahydrofolate <=> Dihydrofolate + dTMP (R02101, EC 2.1.1.45). Catalysed by thymidylate synthase: H045_19470.
5) dTMP <=> dTDP. ATP + dTMP <=> ADP + dTDP (R02094, EC 2.7.4.9). Catalysed by dTMP kinase: tmk (H045_14570).
6) dTDP <=> dTTP. ATP + dTDP <=> ADP + dTTP (R02093, EC 2.7.4.6). Catalysed by nucleoside-diphosphate kinase: ndk.

## Adenine ribonucleotide degradation, AMP => Urate (module M00958, complete in this genome)
1) AMP <=> IMP. Reaction R00181. No gene is listed for this step.
2) IMP <=> Inosine. IMP + H2O <=> Inosine + Orthophosphate (R01126, EC 3.1.3.5, 3.1.3.-). Catalysed by 5'-nucleotidase: H045_04940; 5'/3'-nucleotidase: surE (H045_03300), H045_06550; GMP/IMP 5'-nucleotidase: H045_22275.
3) From the substrate of step 1: AMP <=> Adenosine. AMP + H2O <=> Adenosine + Orthophosphate (R00183, EC 3.1.3.5). Catalysed by 5'-nucleotidase: H045_04940; 5'/3'-nucleotidase: surE, H045_06550.
4) Adenosine <=> Inosine. Adenosine + H2O <=> Inosine + Ammonia (R01560, EC 3.5.4.4). Catalysed by purine-nucleoside/S-methyl-5'-thioadenosine phosphorylase / adenosine deaminase: H045_00730.
5) Inosine <=> Hypoxanthine. Inosine + Orthophosphate <=> Hypoxanthine + alpha-D-Ribose 1-phosphate (R01863, EC 2.4.2.1). Catalysed by purine-nucleoside/S-methyl-5'-thioadenosine phosphorylase / adenosine deaminase: H045_00730; purine/pyrimidine-nucleoside phosphorylase: H045_12915.
6) Hypoxanthine <=> Xanthine. Hypoxanthine + NAD+ + H2O <=> Xanthine + NADH + H+ (R01768, EC 1.17.1.4). Catalysed by xanthine dehydrogenase YagR molybdenum-binding subunit: H045_17195; xanthine dehydrogenase YagS FAD-binding subunit: H045_17200; xanthine dehydrogenase small subunit: H045_13760; xanthine dehydrogenase large subunit: H045_13765; xanthine dehydrogenase YagT iron-sulfur-binding subunit: H045_17205.
7) Xanthine <=> Urate. Xanthine + NAD+ + H2O <=> Urate + NADH + H+ (R02103, EC 1.17.1.4). Catalysed by xanthine dehydrogenase YagR molybdenum-binding subunit: H045_17195; xanthine dehydrogenase YagS FAD-binding subunit: H045_17200; xanthine dehydrogenase small subunit: H045_13760; xanthine dehydrogenase large subunit: H045_13765; xanthine dehydrogenase YagT iron-sulfur-binding subunit: H045_17205.

## Guanine ribonucleotide biosynthesis, IMP => GDP,GTP (module M00050, complete in this genome)
1) IMP <=> Xanthosine 5'-phosphate. IMP + NAD+ + H2O <=> Xanthosine 5'-phosphate + NADH + H+ (R01130, EC 1.1.1.205). Catalysed by IMP dehydrogenase: H045_16090.
2) Xanthosine 5'-phosphate <=> GMP. ATP + Xanthosine 5'-phosphate + Ammonia <=> AMP + Diphosphate + GMP (R01230, EC 6.3.5.2). Catalysed by GMP synthase (glutamine-hydrolysing): guaA (H045_16085). Alternatively: ATP + Xanthosine 5'-phosphate + L-Glutamine + H2O <=> AMP + Diphosphate + GMP + L-Glutamate (R01231, EC 6.3.5.2). Catalysed by GMP synthase (glutamine-hydrolysing): guaA.
3) GMP <=> GDP. ATP + GMP <=> ADP + GDP (R00332, EC 2.7.4.8). Catalysed by guanylate kinase: gmk (H045_20270).
4) GDP <=> GTP. ATP + GDP <=> ADP + GTP (R00330, EC 2.7.4.6). Catalysed by nucleoside-diphosphate kinase: ndk.

## Pyrimidine ribonucleotide biosynthesis, UMP => UDP/UTP,CDP/CTP (module M00052, complete in this genome)
1) UMP <=> UDP. ATP + UMP <=> ADP + UDP (R00158, EC 2.7.4.22). Catalysed by uridylate kinase: pyrH (H045_03170).
2) UDP <=> UTP. ATP + UDP <=> ADP + UTP (R00156, EC 2.7.4.6). Catalysed by nucleoside-diphosphate kinase: ndk.
3) UTP <=> CTP. ATP + UTP + Ammonia <=> ADP + Orthophosphate + CTP (R00571, EC 6.3.4.2). Catalysed by CTP synthase: pyrG (H045_03250). Alternatively: ATP + UTP + L-Glutamine + H2O <=> ADP + Orthophosphate + CTP + L-Glutamate (R00573, EC 6.3.4.2). Catalysed by CTP synthase: pyrG.
4) CTP <=> CDP. ATP + CDP <=> ADP + CTP (R00570, EC 2.7.4.6). Catalysed by nucleoside-diphosphate kinase: ndk.

## Tyrosine degradation, tyrosine => homogentisate (module M00044, complete in this genome)
1) L-Tyrosine <=> 3-(4-Hydroxyphenyl)pyruvate. L-Tyrosine + 2-Oxoglutarate <=> 3-(4-Hydroxyphenyl)pyruvate + L-Glutamate (R00734, EC 2.6.1.1, 2.6.1.57, 2.6.1.9). Catalysed by aspartate aminotransferase: H045_13230; histidinol-phosphate aminotransferase: H045_01255, H045_04635, H045_16355; aromatic-amino-acid transaminase: H045_12265.
2) 3-(4-Hydroxyphenyl)pyruvate <=> Homogentisate. 3-(4-Hydroxyphenyl)pyruvate + Oxygen <=> Homogentisate + CO2 (R02521, EC 1.13.11.27). Catalysed by 4-hydroxyphenylpyruvate dioxygenase: H045_08520.
3) Homogentisate <=> 4-Maleylacetoacetate. Homogentisate + Oxygen <=> 4-Maleylacetoacetate (R02519, EC 1.13.11.5). Catalysed by homogentisate 1,2-dioxygenase: H045_01845.
4) 4-Maleylacetoacetate <=> 4-Fumarylacetoacetate (R03181, EC 5.2.1.2). Catalysed by maleylacetoacetate isomerase: H045_01855.
5) 4-Fumarylacetoacetate <=> Acetoacetate + Fumarate. Acetoacetate + Fumarate <=> 4-Fumarylacetoacetate + H2O (R01364, EC 3.7.1.2). Catalysed by fumarylacetoacetase: H045_01850.

## Histidine degradation, histidine => N-formiminoglutamate => glutamate (module M00045, complete in this genome)
1) L-Histidine <=> Urocanate. L-Histidine <=> Urocanate + Ammonia (R01168, EC 4.3.1.3). Catalysed by histidine ammonia-lyase: H045_22685, H045_22690, H045_23025.
2) Urocanate <=> 4-Imidazolone-5-propanoate. 4-Imidazolone-5-propanoate <=> Urocanate + H2O (R02914, EC 4.2.1.49). Catalysed by urocanate hydratase: H045_22660.
3) 4-Imidazolone-5-propanoate <=> N-Formimino-L-glutamate. 4-Imidazolone-5-propanoate + H2O <=> N-Formimino-L-glutamate (R02288, EC 3.5.2.7). Catalysed by imidazolonepropionase: H045_22695.
4) N-Formimino-L-glutamate <=> N-Formyl-L-glutamate. N-Formimino-L-glutamate + H2O <=> N-Formyl-L-glutamate + Ammonia (R02286, EC 3.5.3.13). Catalysed by formimidoylglutamate deiminase: H045_22645.
5) N-Formyl-L-glutamate <=> L-Glutamate. N-Formyl-L-glutamate + H2O <=> Formate + L-Glutamate (R00525, EC 3.5.1.68). Catalysed by N-formylglutamate deformylase: H045_22700.

## NAD biosynthesis, aspartate => quinolinate => NAD (module M00115, complete in this genome)
1) L-Aspartate <=> Iminoaspartate. L-Aspartate + Oxygen <=> Iminoaspartate + Hydrogen peroxide (R00481, EC 1.4.3.16). Catalysed by L-aspartate oxidase: H045_03935.
2) Iminoaspartate <=> Quinolinate. Quinolinate + 2 H2O + Orthophosphate <=> Iminoaspartate + Glycerone phosphate (R04292, EC 2.5.1.72). Catalysed by quinolinate synthase: H045_15395.
3) Quinolinate <=> Nicotinate D-ribonucleotide. Nicotinate D-ribonucleotide + Diphosphate + CO2 <=> Quinolinate + 5-Phospho-alpha-D-ribose 1-diphosphate (R03348, EC 2.4.2.19). Catalysed by nicotinate-nucleotide pyrophosphorylase (carboxylating): H045_00795.
4) Nicotinate D-ribonucleotide <=> Deamino-NAD+. ATP + Nicotinate D-ribonucleotide <=> Diphosphate + Deamino-NAD+ (R03005, EC 2.7.7.18). Catalysed by nicotinate-nucleotide adenylyltransferase: nadD (H045_17525).
5) Deamino-NAD+ <=> NAD+. ATP + Deamino-NAD+ + Ammonia <=> AMP + Diphosphate + NAD+ (R00189, EC 6.3.1.5). Catalysed by NAD+ synthase: nadE (H045_23575).

## Coenzyme A biosynthesis, pantothenate => CoA (module M00120, complete in this genome)
1) Pantothenate <=> D-4'-Phosphopantothenate. ATP + Pantothenate <=> ADP + D-4'-Phosphopantothenate (R03018, EC 2.7.1.33). Catalysed by type III pantothenate kinase: H045_18090.
2) D-4'-Phosphopantothenate <=> (R)-4'-Phosphopantothenoyl-L-cysteine. CTP + D-4'-Phosphopantothenate + L-Cysteine <=> CMP + Diphosphate + (R)-4'-Phosphopantothenoyl-L-cysteine (R04231, EC 6.3.2.5). Catalysed by phosphopantothenoylcysteine decarboxylase / phosphopantothenate---cysteine ligase: H045_20220.
3) (R)-4'-Phosphopantothenoyl-L-cysteine <=> Pantetheine 4'-phosphate. (R)-4'-Phosphopantothenoyl-L-cysteine <=> Pantetheine 4'-phosphate + CO2 (R03269, EC 4.1.1.36). Catalysed by phosphopantothenoylcysteine decarboxylase / phosphopantothenate---cysteine ligase: H045_20220.
4) Pantetheine 4'-phosphate <=> Dephospho-CoA. ATP + Pantetheine 4'-phosphate <=> Diphosphate + Dephospho-CoA (R03035, EC 2.7.7.3). Catalysed by pantetheine-phosphate adenylyltransferase: coaD (H045_19375).
5) Dephospho-CoA <=> CoA. ATP + Dephospho-CoA <=> ADP + CoA (R00130, EC 2.7.1.24). Catalysed by dephospho-CoA kinase: coaE (H045_00755).

## Biotin biosynthesis, pimeloyl-ACP/CoA => biotin (module M00123, complete in this genome)
1) Pimeloyl-[acyl-carrier protein] <=> 8-Amino-7-oxononanoate. Pimeloyl-[acyl-carrier protein] + L-Alanine <=> 8-Amino-7-oxononanoate + Acyl-carrier protein + CO2 (R10124, EC 2.3.1.47). Catalysed by 8-amino-7-oxononanoate synthase: H045_18445.
2) New starting compound: Pimeloyl-CoA <=> 8-Amino-7-oxononanoate. Pimeloyl-CoA + L-Alanine <=> 8-Amino-7-oxononanoate + CoA + CO2 (R03210, EC 2.3.1.47). Catalysed by 8-amino-7-oxononanoate synthase: H045_18445.
3) 8-Amino-7-oxononanoate <=> 7,8-Diaminononanoate. S-Adenosyl-L-methionine + 8-Amino-7-oxononanoate <=> S-Adenosyl-4-methylthio-2-oxobutanoate + 7,8-Diaminononanoate (R03231, EC 2.6.1.62). Catalysed by adenosylmethionine---8-amino-7-oxononanoate aminotransferase: H045_19065.
4) 7,8-Diaminononanoate <=> Dethiobiotin. ATP + 7,8-Diaminononanoate + CO2 <=> ADP + Orthophosphate + Dethiobiotin (R03182, EC 6.3.3.3). Catalysed by dethiobiotin synthetase: bioD (H045_18430).
5) Dethiobiotin <=> Biotin. Dethiobiotin + Sulfur donor + 2 S-Adenosyl-L-methionine + 2 e- + 2 H+ <=> Biotin + 2 L-Methionine + 2 5'-Deoxyadenosine (R01078, EC 2.8.1.6). Catalysed by biotin synthase: H045_18450.

## Galactonate degradation, De Ley-Doudoroff pathway, galactonate => glycerate-3P (module M00552, complete in this genome)
1) D-Galactonate <=> 2-Dehydro-3-deoxy-D-galactonate. D-Galactonate <=> 2-Dehydro-3-deoxy-D-galactonate + H2O (R03033, EC 4.2.1.6). Catalysed by galactonate dehydratase: H045_21275.
2) 2-Dehydro-3-deoxy-D-galactonate <=> 2-Dehydro-3-deoxy-6-phospho-D-galactonate. ATP + 2-Dehydro-3-deoxy-D-galactonate <=> ADP + 2-Dehydro-3-deoxy-6-phospho-D-galactonate (R03387, EC 2.7.1.58). Catalysed by 2-dehydro-3-deoxygalactonokinase: H045_21265.
3) 2-Dehydro-3-deoxy-6-phospho-D-galactonate <=> D-Glyceraldehyde 3-phosphate. 2-Dehydro-3-deoxy-6-phospho-D-galactonate <=> Pyruvate + D-Glyceraldehyde 3-phosphate (R01064, EC 4.1.2.21). Catalysed by 2-dehydro-3-deoxyphosphogalactonate aldolase: H045_21270.
4) D-Glyceraldehyde 3-phosphate <=> 3-Phospho-D-glyceroyl phosphate. Reaction R01061 (H045_04345, H045_15690), as in step 5 of module M00003.
5) 3-Phospho-D-glyceroyl phosphate <=> 3-Phospho-D-glycerate. Reaction R01512 (pgk), as in step 4 of module M00003.

## Arginine succinyltransferase pathway, arginine => glutamate (module M00879, complete in this genome)
1) L-Arginine <=> N2-Succinyl-L-arginine. Succinyl-CoA + L-Arginine <=> CoA + N2-Succinyl-L-arginine (R00832, EC 2.3.1.109). Catalysed by arginine N-succinyltransferase: H045_14820, H045_14825.
2) N2-Succinyl-L-arginine <=> N2-Succinyl-L-ornithine. N2-Succinyl-L-arginine + 2 H2O <=> N2-Succinyl-L-ornithine + CO2 + 2 Ammonia (R04189, EC 3.5.3.23). Catalysed by succinylarginine dihydrolase: H045_14810.
3) N2-Succinyl-L-ornithine <=> N-Succinyl-L-glutamate 5-semialdehyde. N2-Succinyl-L-ornithine + 2-Oxoglutarate <=> N-Succinyl-L-glutamate 5-semialdehyde + L-Glutamate (R04217, EC 2.6.1.81). Catalysed by succinylornithine aminotransferase: argD (H045_14830).
4) N-Succinyl-L-glutamate 5-semialdehyde <=> N-Succinyl-L-glutamate. N-Succinyl-L-glutamate 5-semialdehyde + NAD+ + H2O <=> N-Succinyl-L-glutamate + NADH + H+ (R05049, EC 1.2.1.71). Catalysed by succinylglutamic semialdehyde dehydrogenase: astD (H045_14815).
5) N-Succinyl-L-glutamate <=> L-Glutamate. N-Succinyl-L-glutamate + H2O <=> L-Glutamate + Succinate (R00411, EC 3.5.1.96). Catalysed by succinylglutamate desuccinylase: H045_14800.

## Molybdenum cofactor biosynthesis, GTP => molybdenum cofactor (module M00880, complete in this genome)
1) GTP <=> (8S)-3',8-Cyclo-7,8-dihydroguanosine 5'-triphosphate. GTP + S-Adenosyl-L-methionine + Reduced acceptor <=> (8S)-3',8-Cyclo-7,8-dihydroguanosine 5'-triphosphate + 5'-Deoxyadenosine + L-Methionine + Acceptor (R09394, EC 4.1.99.22). Catalysed by GTP 3',8-cyclase: H045_14550.
2) (8S)-3',8-Cyclo-7,8-dihydroguanosine 5'-triphosphate <=> Precursor Z. (8S)-3',8-Cyclo-7,8-dihydroguanosine 5'-triphosphate + H2O <=> Precursor Z + Diphosphate (R11372, EC 4.6.1.17). Catalysed by cyclic pyranopterin monophosphate synthase: moaC (H045_01710).
3) Precursor Z <=> Molybdopterin. Precursor Z + 2 Thiocarboxy-[sulfur-carrier protein] <=> Molybdopterin + 2 Sulfur-carrier protein (R09395, EC 2.8.1.12). Catalysed by molybdopterin synthase catalytic subunit: H045_01720.
4) Molybdopterin <=> Adenylated molybdopterin. ATP + Molybdopterin <=> Diphosphate + Adenylated molybdopterin (R09726, EC 2.7.7.75). Catalysed by molybdopterin adenylyltransferase: H045_05120.
5) Adenylated molybdopterin <=> Molybdoenzyme molybdenum cofactor. Adenylated molybdopterin + Molybdate <=> Molybdoenzyme molybdenum cofactor + AMP + H2O (R09735, EC 2.10.1.1). Catalysed by molybdopterin molybdotransferase: H045_05125.

## Adenine ribonucleotide biosynthesis, IMP => ADP,ATP (module M00049, complete in this genome)
1) IMP <=> N6-(1,2-Dicarboxyethyl)-AMP. GTP + IMP + L-Aspartate <=> GDP + Orthophosphate + N6-(1,2-Dicarboxyethyl)-AMP (R01135, EC 6.3.4.4). Catalysed by adenylosuccinate synthase: H045_00320, H045_23470.
2) N6-(1,2-Dicarboxyethyl)-AMP <=> AMP. N6-(1,2-Dicarboxyethyl)-AMP <=> Fumarate + AMP (R01083, EC 4.3.2.2). Catalysed by adenylosuccinate lyase: H045_11255.
3) AMP <=> ADP. ATP + AMP <=> 2 ADP (R00127, EC 2.7.4.3). Catalysed by adenylate kinase: adk (H045_03025).
4) ADP <=> ATP. ATP + NDP <=> ADP + Nucleoside triphosphate (R00331, EC 2.7.4.6). Catalysed by nucleoside-diphosphate kinase: ndk.

## CMP-KDO biosynthesis, ribulose-5P => CMP-KDO (module M00063, complete in this genome)
1) D-Ribulose 5-phosphate <=> D-Arabinose 5-phosphate. D-Arabinose 5-phosphate <=> D-Ribulose 5-phosphate (R01530, EC 5.3.1.13). Catalysed by arabinose-5-phosphate isomerase: H045_01205.
2) D-Arabinose 5-phosphate <=> 3-Deoxy-D-manno-octulosonate 8-phosphate. 3-Deoxy-D-manno-octulosonate 8-phosphate + Orthophosphate <=> Phosphoenolpyruvate + D-Arabinose 5-phosphate + H2O (R03254, EC 2.5.1.55). Catalysed by 2-dehydro-3-deoxyphosphooctonate aldolase (KDO 8-P synthase): H045_03255.
3) 3-Deoxy-D-manno-octulosonate 8-phosphate <=> 3-Deoxy-D-manno-octulosonate. 3-Deoxy-D-manno-octulosonate 8-phosphate + H2O <=> 3-Deoxy-D-manno-octulosonate + Orthophosphate (R03350, EC 3.1.3.45). Catalysed by 3-deoxy-D-manno-octulosonate 8-phosphate phosphatase (KDO 8-P phosphatase): H045_01200.
